AGORA2 Staphylococcus aureus M1556: Citric acid cycle
Organism: Staphylococcus aureus M1556
21 reactions and 21 genes.

reaction | equation | compartment | EC | gene rule | PMID
ACONTa: aconitase (half-reaction A, Citrate hydro-lyase) | Citrate <-> cis-Aconitate + H2O | cytosol | 4.2.1.3 | unknown gene and UEM_RS10185 | -
ACONTb: aconitase (half-reaction B, Isocitrate hydro-lyase) | cis-Aconitate + H2O <-> Isocitrate | cytosol | 4.2.1.3 | UEM_RS10185 and unknown gene | -
ICDHxi: isocitrate dehydrogenase NAD irreversible | Isocitrate + NAD+ -> 2-Oxoglutarate + CO2 + NADH | cytosol | - | - | -
OOR2r: 2-oxoglutarate synthase (rev) | CO2 + Reduced ferredoxin + Succinyl-CoA <-> 2-Oxoglutarate + CoA + Oxidized ferredoxin + H+ | cytosol | 1.2.7.3 | UEM_RS09880 or UEM_RS09885 | -
r0163c: 2-oxoglutarate dehydrogenase | 2-Oxoglutarate + H+ + Thiamine diphosphate -> 3-Carboxy-1-hydroxypropyl-ThPP + CO2 | cytosol | 1.2.4.2 | 1158503.3.1280_12.peg or 1158503.3.1281_11.peg | -
3CARLPDH: 3-Carboxy-1-hydroxypropyl-ThPP:lipoamide | 3-Carboxy-1-hydroxypropyl-ThPP + lipoamide <-> S-Succinyldihydrolipoamide + Thiamine diphosphate | cytosol | 1.2.4.2 | 1158503.3.1280_12.peg or 1158503.3.1281_11.peg | -
ICDHy: Isocitrate Dehydrogenase (NADP) | Isocitrate + NADP+ -> 2-Oxoglutarate + CO2 + NADPH | cytosol | 1.1.1.42 | 1158503.3.1569_7.peg | -
OAASr: Oxaloacetate synthase, reversible | Citrate + CoA + H+ <-> Acetyl-CoA + H2O + Oxaloacetate | cytosol | 2.3.3.1, 2.3.3.3, 4.1.3.7 | 1158503.3.1570.peg | -
MDH: Malate Dehydrogenase | L-malate + NAD+ <-> H+ + NADH + Oxaloacetate | cytosol | 1.1.1.299, 1.1.1.37 | 1158503.3.186_38.peg | -
PPCK: phosphoenolpyruvate carboxykinase | ATP + Oxaloacetate -> ADP + CO2 + Phosphoenolpyruvate | cytosol | 4.1.1.49 | 1158503.3.1662_20.peg | -
SUCD4: succinate dehyrdogenase | FADH2 + Ubiquinone-8 <-> FAD + Ubiquinol-8 | cytosol | 1.3.99.1 | (UEM_RS09165 and UEM_RS09170) or UEM_RS09160 | -
FRD7: fumarate reductase | Fumarate + Ubiquinol-8 -> Ubiquinone-8 + Succinate | cytosol | 1.3.99.1 | - | -
SUCD1: succinate dehydrogenase | FAD + Succinate <-> FADH2 + Fumarate | cytosol | 1.3.5.2 | UEM_RS09160 and UEM_RS09165 and UEM_RS09170 | -
FUM: Fumarase | Fumarate + H2O <-> L-malate | cytosol | 4.2.1.2 | 1158503.3.1724_36.peg | -
MALFADOi: (S)-Malate:FAD oxidoreductase, irreversible | FAD + L-malate -> FADH2 + Oxaloacetate | cytosol | - | UEM_RS15565 or UEM_RS16760 | -
MDH2: Malate dehydrogenase (ubiquinone 8 as acceptor) | L-malate + Ubiquinone-8 -> Oxaloacetate + Ubiquinol-8 | cytosol | 1.1.5.4 | 1158503.3.2283_40.peg | -
MDH3: Malate dehydrogenase (menaquinone 8 as acceptor) | L-malate + Menaquinone 8 -> Menaquinol 8 + Oxaloacetate | cytosol | 1.1.5.4 | 1158503.3.2283_40.peg | -
SUCDi: succinate dehydrogenase (irreversible) | Ubiquinone-8 + Succinate -> Fumarate + Ubiquinol-8 | cytosol | 1.3.5.2 | 1158503.3.1008_32.peg or 1158503.3.1009_27.peg or 1158503.3.1010_28.peg | -
SUCDimq: succinate dehydrogenase (irreversible) (menaquinone8) | Menaquinone 8 + Succinate -> Fumarate + Menaquinol 8 | cytosol | - | 1158503.3.1008_32.peg or 1158503.3.1009_27.peg or 1158503.3.1010_28.peg | -
SUCOAS: succinyl-CoA synthetase (ADP-forming) | ATP + CoA + Succinate <-> ADP + phosphate + Succinyl-CoA | cytosol | 6.2.1.5 | 1158503.3.1111_21.peg or 1158503.3.1112_20.peg | -
r0556ci: succinyl-CoA:enzyme N6-(dihydrolipoyl)lysine S-succinyltransferase, irreversible | dihydrolipoamide + Succinyl-CoA -> S-Succinyldihydrolipoamide + CoA | cytosol | - | 1158503.3.1280_12.peg or 1158503.3.1281_11.peg | -

Genes: 1158503.3.1280_12.peg, 1158503.3.1281_11.peg, UEM_RS10185, 1158503.3.1724_36.peg, 1158503.3.1569_7.peg, UEM_RS15565, UEM_RS16760, 1158503.3.186_38.peg, 1158503.3.2283_40.peg, 1158503.3.1570.peg, UEM_RS09880, UEM_RS09885, 1158503.3.1662_20.peg, UEM_RS09160, UEM_RS09165, UEM_RS09170, 1158503.3.1008_32.peg, 1158503.3.1009_27.peg, 1158503.3.1010_28.peg, 1158503.3.1111_21.peg, 1158503.3.1112_20.peg